One subsystem of agita_genomic (mishakula-group/Dechloromonas_agitata_GSM), a genome-scale metabolic model of an organism or community that the file does not name: 17 reactions and 11 genes.

1. Propanoate:CoA ligase (AMP-forming), EC 6.2.1.17
   ATP-c0 + CoA-c0 + Propionate -> PPi-c0 + H+-c0 + AMP-c0 + Propionyl-CoA-c0  (cytosol)
   Genes: NZ_KI912532_1_2342188_2344128 or NZ_KI912532_1_2902659_2904281 or NZ_KI912532_1_3363328_3361451
   KEGG R00925; MetaNetX MNXR106753

2. pyruvate:pyruvate acetaldehydetransferase (decarboxylating), EC 2.2.1.6, 4.1.3.18
   H+-c0 + 2 Pyruvate-c0 -> CO2-c0 + ALCTT  (cytosol)
   Genes: (NZ_KI912532_1_2337669_2335999 or NZ_KI912532_1_3446286_3444598) and NZ_KI912532_1_3444569_3444081
   KEGG R00006; MetaNetX MNXR106335

3. 2-Acetolactate pyruvate-lyase (carboxylating), EC 2.2.1.6, 4.1.3.18
   ALCTT + TPP-c0 <-> Pyruvate-c0 + 2-Hydroxyethyl-ThPP-c0  (cytosol)
   Genes: (NZ_KI912532_1_2337669_2335999 or NZ_KI912532_1_3446286_3444598) and NZ_KI912532_1_3444569_3444081
   KEGG R03050; MetaNetX MNXR107912

4. (S)-2-Aceto-2-hydroxybutanoate pyruvate-lyase (carboxylating), EC 2.2.1.6, 4.1.3.18
   2-Hydroxyethyl-ThPP-c0 + 2-Oxobutyrate-c0 <-> TPP-c0 + 2-Aceto-2-hydroxybutanoate  (cytosol)
   Genes: (NZ_KI912532_1_2337669_2335999 or NZ_KI912532_1_3446286_3444598) and NZ_KI912532_1_3444569_3444081

5. ketol-acid reductoisomerase (2-Acetolactate), EC 1.1.1.86, 1.1.1.89
   H+-c0 + NADPH-c0 + 2-Aceto-2-hydroxybutanoate <-> NADP-c0 + 2,3-Dihydroxy-3-methylvalerate  (cytosol)
   Genes: NZ_KI912532_1_3444052_3443039

6. (R)-2,3-Dihydroxy-3-methylpentanoate hydro-lyase, EC 4.2.1.9
   2,3-Dihydroxy-3-methylvalerate -> H2O-c0 + 3MOP-c0  (cytosol)
   Genes: NZ_KI912532_1_537018_535171

7. L-Isoleucine:2-oxoglutarate aminotransferase, EC 2.6.1.42
   2-Oxoglutarate-c0 + L-Isoleucine-c0 <-> L-Glutamate-c0 + 3MOP-c0  (cytosol)
   Genes: NZ_KI912532_1_1054905_1054018 or NZ_KI912532_1_3609769_3610662
   KEGG R02199; MetaNetX MNXR96228

8. L-Leucine:2-oxoglutarate aminotransferase, EC 2.6.1.42
   2-Oxoglutarate-c0 + L-Leucine-c0 <-> L-Glutamate-c0 + 4MOP-c0  (cytosol)
   Genes: NZ_KI912532_1_1054905_1054018 or NZ_KI912532_1_3609769_3610662
   KEGG R01090; MetaNetX MNXR96229

9. L-Valine:2-oxoglutarate aminotransferase, EC 2.6.1.42
   2-Oxoglutarate-c0 + L-Valine-c0 <-> L-Glutamate-c0 + 3-Methyl-2-oxobutanoate-c0  (cytosol)
   Genes: NZ_KI912532_1_1054905_1054018 or NZ_KI912532_1_3609769_3610662
   KEGG R01214; MetaNetX MNXR96230

10. pyruvate:thiamin diphosphate acetaldehydetransferase (decarboxylating), EC 1.2.4.1
   H+-c0 + Pyruvate-c0 + TPP-c0 -> CO2-c0 + 2-Hydroxyethyl-ThPP-c0  (cytosol)
   Genes: NZ_KI912532_1_1383531_1382638 and (NZ_KI912532_1_2337669_2335999 or NZ_KI912532_1_3446286_3444598) and NZ_KI912532_1_3444569_3444081
   KEGG R00014; MetaNetX MNXR102428

11. (S)-2-Acetolactate pyruvate-lyase (carboxylating), EC 2.2.1.6, 4.1.3.18
   TPP-c0 + (S)-2-Acetolactate-c0 <-> Pyruvate-c0 + 2-Hydroxyethyl-ThPP-c0  (cytosol)
   Genes: (NZ_KI912532_1_2337669_2335999 or NZ_KI912532_1_3446286_3444598) and NZ_KI912532_1_3444569_3444081

12. pyruvate:2-oxobutanoate acetaldehydetransferase (decarboxylating), EC 2.2.1.6, 4.1.3.18
   H+-c0 + Pyruvate-c0 + 2-Oxobutyrate-c0 -> CO2-c0 + 2-Aceto-2-hydroxybutanoate  (cytosol)
   Genes: (NZ_KI912532_1_2337669_2335999 or NZ_KI912532_1_3446286_3444598) and NZ_KI912532_1_3444569_3444081

13. pyruvate:pyruvate acetaldehydetransferase (decarboxylating), EC 2.2.1.6, 4.1.3.18
   H+-c0 + 2 Pyruvate-c0 -> CO2-c0 + (S)-2-Acetolactate-c0  (cytosol)
   Genes: (NZ_KI912532_1_2337669_2335999 or NZ_KI912532_1_3446286_3444598) and NZ_KI912532_1_3444569_3444081

14. 2,3-Dihydroxy-3-methylbutanoate hydro-lyase, EC 4.2.1.9
   2,3-Dihydroxy-isovalerate -> H2O-c0 + 3-Methyl-2-oxobutanoate-c0  (cytosol)
   Genes: NZ_KI912532_1_537018_535171
   KEGG R01209; MetaNetX MNXR106867

15. ATP:propanoate adenylyltransferase, EC 6.2.1.17
   ATP-c0 + Propionate -> PPi-c0 + Propionyladenylate  (cytosol)
   Genes: NZ_KI912532_1_2342188_2344128 or NZ_KI912532_1_2902659_2904281 or NZ_KI912532_1_3363328_3361451
   KEGG R01354; MetaNetX MNXR106947

16. Propionyladenylate:CoA propionyltransferase, EC 6.2.1.17
   CoA-c0 + Propionyladenylate -> H+-c0 + AMP-c0 + Propionyl-CoA-c0  (cytosol)
   Genes: NZ_KI912532_1_2342188_2344128 or NZ_KI912532_1_2902659_2904281 or NZ_KI912532_1_3363328_3361451
   KEGG R00926; MetaNetX MNXR106754

17. (R)-2,3-Dihydroxy-3-methylbutanoate hydro-lyase, EC 4.2.1.9
   (R)-2,3-Dihydroxy-3-methylbutanoate-c0 -> H2O-c0 + 3-Methyl-2-oxobutanoate-c0  (cytosol)
   Genes: NZ_KI912532_1_537018_535171

Subsystem: L-isoleucine biosynthesis IV